A KEGG organism pathway
Organism: Sphingomonas bisphenolicum (Prokaryotes > Bacteria > Alphaproteobacteria > Sphingomonas)
Derived from the reference map by orthology, which does not show that the pathway is active here.

Reaction sequence 1
1) Pyruvate => (S)-2-Acetolactate. (S)-2-Acetolactate + CO2 <=> 2 Pyruvate (R00226, EC 2.2.1.6). Catalysed by acetolactate synthase I/II/III large subunit: SBA_ch1_29980; acetolactate synthase I/III small subunit: ilvH (SBA_ch1_30000).
2) (S)-2-Acetolactate <=> 3-Hydroxy-3-methyl-2-oxobutanoic acid (R05071, EC 1.1.1.86). Catalysed by ketol-acid reductoisomerase: ilvC (SBA_ch1_30010).
3) 3-Hydroxy-3-methyl-2-oxobutanoic acid => (R)-2,3-Dihydroxy-3-methylbutanoate. (R)-2,3-Dihydroxy-3-methylbutanoate + NADP+ <=> 3-Hydroxy-3-methyl-2-oxobutanoic acid + NADPH + H+ (R04440, EC 1.1.1.86). Catalysed by ketol-acid reductoisomerase: ilvC.
* Alternative to steps 2-3: (S)-2-Acetolactate => (R)-2,3-Dihydroxy-3-methylbutanoate. (R)-2,3-Dihydroxy-3-methylbutanoate + NADP+ <=> (S)-2-Acetolactate + NADPH + H+ (R04439, EC 1.1.1.86). Catalysed by ketol-acid reductoisomerase: ilvC.
4) (R)-2,3-Dihydroxy-3-methylbutanoate => 3-Methyl-2-oxobutanoic acid. (R)-2,3-Dihydroxy-3-methylbutanoate <=> 3-Methyl-2-oxobutanoic acid + H2O (R04441, EC 4.2.1.9). Catalysed by dihydroxy-acid dehydratase: ilvD_2 (SBA_ch1_36010).
5) 3-Methyl-2-oxobutanoic acid <=> L-Valine. L-Valine + 2-Oxoglutarate <=> 3-Methyl-2-oxobutanoic acid + L-Glutamate (R01214, EC 2.6.1.42). Catalysed by branched-chain amino acid aminotransferase: ilvE (SBA_ch1_08990).
6) New starting compound: 2-Oxobutanoate => (S)-2-Aceto-2-hydroxybutanoate. Pyruvate + 2-Oxobutanoate <=> (S)-2-Aceto-2-hydroxybutanoate + CO2 (R08648, EC 2.2.1.6). Catalysed by acetolactate synthase I/II/III large subunit: SBA_ch1_29980; acetolactate synthase I/III small subunit: ilvH.
7) (S)-2-Aceto-2-hydroxybutanoate <=> (R)-3-Hydroxy-3-methyl-2-oxopentanoate (R05069, EC 1.1.1.86). Catalysed by ketol-acid reductoisomerase: ilvC.
8) (R)-3-Hydroxy-3-methyl-2-oxopentanoate => (R)-2,3-Dihydroxy-3-methylpentanoate. (R)-2,3-Dihydroxy-3-methylpentanoate + NADP+ <=> (R)-3-Hydroxy-3-methyl-2-oxopentanoate + NADPH + H+ (R05068, EC 1.1.1.86). Catalysed by ketol-acid reductoisomerase: ilvC.
9) (R)-2,3-Dihydroxy-3-methylpentanoate => (S)-3-Methyl-2-oxopentanoic acid. (R)-2,3-Dihydroxy-3-methylpentanoate <=> (S)-3-Methyl-2-oxopentanoic acid + H2O (R05070, EC 4.2.1.9). Catalysed by dihydroxy-acid dehydratase: ilvD_2.
10) (S)-3-Methyl-2-oxopentanoic acid <=> L-Isoleucine. L-Isoleucine + 2-Oxoglutarate <=> (S)-3-Methyl-2-oxopentanoic acid + L-Glutamate (R02199, EC 2.6.1.42). Catalysed by branched-chain amino acid aminotransferase: ilvE.

Reaction sequence 2
1) Oxaloacetate + Acetyl-CoA => Citrate. Citrate + CoA <=> Acetyl-CoA + H2O + Oxaloacetate (R00351, EC 2.3.3.1). Catalysed by citrate synthase: cisY (SBA_ch1_22990).
2) Citrate => Isocitrate. Citrate <=> cis-Aconitate + H2O (R01325, EC 4.2.1.3). Catalysed by aconitate hydratase 2 / 2-methylisocitrate dehydratase: acnB (SBA_ch1_18090); aconitate hydratase A / 2-methylisocitrate dehydratase: SBA_ch1_18100. Then: Isocitrate <=> cis-Aconitate + H2O (R01900, EC 4.2.1.3). Catalysed by aconitate hydratase 2 / 2-methylisocitrate dehydratase: acnB; aconitate hydratase A / 2-methylisocitrate dehydratase: SBA_ch1_18100. Alternatively: Citrate <=> Isocitrate (R01324, EC 4.2.1.3). Catalysed by aconitate hydratase 2 / 2-methylisocitrate dehydratase: acnB; aconitate hydratase A / 2-methylisocitrate dehydratase: SBA_ch1_18100.
3) Isocitrate => 2-Oxoglutarate. Isocitrate + NADP+ <=> Oxalosuccinate + NADPH + H+ (R01899, EC 1.1.1.42). Catalysed by isocitrate dehydrogenase: SBA_ch1_17030. Then: Oxalosuccinate <=> 2-Oxoglutarate + CO2 (R00268, EC 1.1.1.42). Catalysed by isocitrate dehydrogenase: SBA_ch1_17030. Alternatively: Isocitrate + NADP+ <=> 2-Oxoglutarate + CO2 + NADPH + H+ (R00267, EC 1.1.1.42). Catalysed by isocitrate dehydrogenase: SBA_ch1_17030.

Reaction sequence 3
1) L-Glutamate => N-Acetyl-L-glutamate. Acetyl-CoA + L-Glutamate <=> CoA + N-Acetyl-L-glutamate (R00259, EC 2.3.1.1). Catalysed by glutamate N-acetyltransferase / amino-acid N-acetyltransferase: argJ (SBA_ch1_24380).
2) N-Acetyl-L-glutamate => N-Acetyl-L-glutamate 5-phosphate. ATP + N-Acetyl-L-glutamate <=> ADP + N-Acetyl-L-glutamate 5-phosphate (R02649, EC 2.7.2.8). Catalysed by acetylglutamate kinase: argB (SBA_ch1_00610).
3) N-Acetyl-L-glutamate 5-phosphate => N-Acetyl-L-glutamate 5-semialdehyde. N-Acetyl-L-glutamate 5-semialdehyde + Orthophosphate + NADP+ <=> N-Acetyl-L-glutamate 5-phosphate + NADPH + H+ (R03443, EC 1.2.1.38). Catalysed by N-acetyl-gamma-glutamyl-phosphate reductase: argC (SBA_ch1_20760).
4) N-Acetyl-L-glutamate 5-semialdehyde => N-Acetylornithine. N-Acetylornithine + 2-Oxoglutarate <=> N-Acetyl-L-glutamate 5-semialdehyde + L-Glutamate (R02283, EC 2.6.1.11). Catalysed by acetylornithine/N-succinyldiaminopimelate aminotransferase: argD1 (SBA_ch1_12360).
5) N-Acetylornithine => L-Ornithine. N-Acetylornithine + L-Glutamate <=> L-Ornithine + N-Acetyl-L-glutamate (R02282, EC 2.3.1.35). Catalysed by glutamate N-acetyltransferase / amino-acid N-acetyltransferase: argJ.

Reaction sequence 4
1) 3-Methyl-2-oxobutanoic acid + Acetyl-CoA => alpha-Isopropylmalate. alpha-Isopropylmalate + CoA <=> Acetyl-CoA + 3-Methyl-2-oxobutanoic acid + H2O (R01213, EC 2.3.3.13). Catalysed by 2-isopropylmalate synthase: leuA (SBA_ch1_30040).
2) alpha-Isopropylmalate => (2R,3S)-3-Isopropylmalate. alpha-Isopropylmalate <=> 2-Isopropylmaleate + H2O (R03968, EC 4.2.1.33). Catalysed by 3-isopropylmalate/(R)-2-methylmalate dehydratase large subunit: leuC (SBA_ch1_13320); 3-isopropylmalate/(R)-2-methylmalate dehydratase small subunit: leuD (SBA_ch1_13330). Then: (2R,3S)-3-Isopropylmalate <=> 2-Isopropylmaleate + H2O (R04001, EC 4.2.1.33). Catalysed by 3-isopropylmalate/(R)-2-methylmalate dehydratase large subunit: leuC; 3-isopropylmalate/(R)-2-methylmalate dehydratase small subunit: leuD.
3) (2R,3S)-3-Isopropylmalate => 4-Methyl-2-oxopentanoate. (2R,3S)-3-Isopropylmalate + NAD+ <=> (2S)-2-Isopropyl-3-oxosuccinate + NADH + H+ (R04426, EC 1.1.1.85). Catalysed by 3-isopropylmalate dehydrogenase: leuB (SBA_ch1_26750). Then: 4-Methyl-2-oxopentanoate + CO2 <=> (2S)-2-Isopropyl-3-oxosuccinate (R01652). Non-enzymatic.

Reaction sequence 5 (genes listed for only part of it)
1) Pyruvate => (R)-2-Methylmalate. Reaction R07399. No gene is listed for this step.
2) (R)-2-Methylmalate => 2-Methylmaleate. (R)-2-Methylmalate <=> 2-Methylmaleate + H2O (R03896, EC 4.2.1.35). Catalysed by 3-isopropylmalate/(R)-2-methylmalate dehydratase large subunit: leuC; 3-isopropylmalate/(R)-2-methylmalate dehydratase small subunit: leuD.
3) 2-Methylmaleate => D-erythro-3-Methylmalate. 2-Methylmaleate + H2O <=> D-erythro-3-Methylmalate (R03898, EC 4.2.1.35). Catalysed by 3-isopropylmalate/(R)-2-methylmalate dehydratase large subunit: leuC; 3-isopropylmalate/(R)-2-methylmalate dehydratase small subunit: leuD.
4) D-erythro-3-Methylmalate => 2-Oxobutanoate. 2-Oxobutanoate + CO2 + NADH + H+ <=> D-erythro-3-Methylmalate + NAD+ (R00994, EC 1.1.1.85). Catalysed by 3-isopropylmalate dehydrogenase: leuB.

Further reactions
* L-Aspartate => 4-Phospho-L-aspartate. ATP + L-Aspartate <=> ADP + 4-Phospho-L-aspartate (R00480, EC 2.7.2.4). Catalysed by aspartate kinase: SBA_ch1_14940.
* 4-Phospho-L-aspartate => L-Aspartate 4-semialdehyde. L-Aspartate 4-semialdehyde + Orthophosphate + NADP+ <=> 4-Phospho-L-aspartate + NADPH + H+ (R02291, EC 1.2.1.11). Catalysed by aspartate-semialdehyde dehydrogenase: asd (SBA_ch1_24560).
* Links 2-Oxoglutarate + L-Phenylalanine and L-Glutamate + Phenylpyruvate. L-Phenylalanine + 2-Oxoglutarate <=> Phenylpyruvate + L-Glutamate (R00694, EC 2.6.1.1). Catalysed by aspartate aminotransferase: SBA_ch1_12720.
* Links 2-Oxoglutarate + L-Tyrosine and L-Glutamate + 3-(4-Hydroxyphenyl)pyruvate. L-Tyrosine + 2-Oxoglutarate <=> 3-(4-Hydroxyphenyl)pyruvate + L-Glutamate (R00734, EC 2.6.1.1). Catalysed by aspartate aminotransferase: SBA_ch1_12720.
* 2-Oxoglutarate => Succinyl-CoA. 2-Oxoglutarate + CoA + NAD+ <=> Succinyl-CoA + CO2 + NADH + H+ (R08549, EC 1.2.1.105). Catalysed by 2-oxoglutarate dehydrogenase E1 component: sucA (SBA_ch1_33710); dihydrolipoyl dehydrogenase: SBA_ch1_26220, SBA_ch1_33690; 2-oxoglutarate dehydrogenase E2 component (dihydrolipoamide succinyltransferase): sucB (SBA_ch1_33700).
* 2-Oxoadipate => Glutaryl-CoA. 2-Oxoadipate + CoA + NAD+ <=> Glutaryl-CoA + CO2 + NADH + H+ (R01933, EC 1.2.1.-). Catalysed by dihydrolipoyl dehydrogenase: SBA_ch1_26220, SBA_ch1_33690; 2-oxoglutarate dehydrogenase E2 component (dihydrolipoamide succinyltransferase): sucB.
* Pyruvate => Acetyl-CoA. Pyruvate + CoA + NAD+ <=> Acetyl-CoA + CO2 + NADH + H+ (R00209, EC 1.2.1.104). Catalysed by pyruvate dehydrogenase E1 component subunit alpha: pdhA (SBA_ch1_30150); pyruvate dehydrogenase E1 component subunit beta: pdhAb (SBA_ch1_30140); dihydrolipoyl dehydrogenase: SBA_ch1_26220, SBA_ch1_33690; pyruvate dehydrogenase E2 component (dihydrolipoyllysine-residue acetyltransferase): pdhB_2 (SBA_ch1_26240).
* 3-Methyl-2-oxobutanoic acid => 2-Methylpropanoyl-CoA. 3-Methyl-2-oxobutanoic acid + CoA + NAD+ <=> 2-Methylpropanoyl-CoA + CO2 + NADH + H+ (R01210, EC 1.2.1.25). Catalysed by 2-oxoisovalerate dehydrogenase E1 component subunit alpha: bkdA1 (SBA_ch1_22530); 2-oxoisovalerate dehydrogenase E1 component subunit beta: bkdA2 (SBA_ch1_22540); dihydrolipoyl dehydrogenase: SBA_ch1_26220, SBA_ch1_33690; 2-oxoisovalerate dehydrogenase E2 component (dihydrolipoyl transacylase): bkdB (SBA_ch1_22550).
* 2-Oxobutanoate <=> (S)-2-Aminobutanoate. (S)-2-Aminobutanoate + 2-Oxoglutarate <=> 2-Oxobutanoate + L-Glutamate (R10991, EC 2.6.1.42). Catalysed by branched-chain amino acid aminotransferase: ilvE.
* (S)-3-Methyl-2-oxopentanoic acid => (S)-2-Methylbutanoyl-CoA. (S)-3-Methyl-2-oxopentanoic acid + CoA + NAD+ <=> (S)-2-Methylbutanoyl-CoA + CO2 + NADH + H+ (R03171, EC 1.2.1.25). Catalysed by 2-oxoisovalerate dehydrogenase E1 component subunit alpha: bkdA1; 2-oxoisovalerate dehydrogenase E1 component subunit beta: bkdA2; dihydrolipoyl dehydrogenase: SBA_ch1_26220, SBA_ch1_33690; 2-oxoisovalerate dehydrogenase E2 component (dihydrolipoyl transacylase): bkdB.
* Oxaloacetate <=> L-Aspartate. L-Aspartate + 2-Oxoglutarate <=> Oxaloacetate + L-Glutamate (R00355, EC 2.6.1.1). Catalysed by aspartate aminotransferase: SBA_ch1_12720.
* alpha-Isopropylmalate => (2R,3S)-3-Isopropylmalate. (2R,3S)-3-Isopropylmalate <=> alpha-Isopropylmalate (R10170, EC 4.2.1.33). Catalysed by 3-isopropylmalate/(R)-2-methylmalate dehydratase large subunit: leuC; 3-isopropylmalate/(R)-2-methylmalate dehydratase small subunit: leuD.
* (2R,3S)-3-Isopropylmalate => 4-Methyl-2-oxopentanoate. (2R,3S)-3-Isopropylmalate + NAD+ <=> 4-Methyl-2-oxopentanoate + CO2 + NADH + H+ (R10052, EC 1.1.1.85). Catalysed by 3-isopropylmalate dehydrogenase: leuB.
* 4-Methyl-2-oxopentanoate <=> L-Leucine. L-Leucine + 2-Oxoglutarate <=> 4-Methyl-2-oxopentanoate + L-Glutamate (R01090, EC 2.6.1.42). Catalysed by branched-chain amino acid aminotransferase: ilvE.
* 4-Methyl-2-oxopentanoate => 3-Methylbutanoyl-CoA. 4-Methyl-2-oxopentanoate + CoA + NAD+ <=> 3-Methylbutanoyl-CoA + CO2 + NADH + H+ (R01651, EC 1.2.1.25). Catalysed by 2-oxoisovalerate dehydrogenase E1 component subunit alpha: bkdA1; 2-oxoisovalerate dehydrogenase E1 component subunit beta: bkdA2; dihydrolipoyl dehydrogenase: SBA_ch1_26220, SBA_ch1_33690; 2-oxoisovalerate dehydrogenase E2 component (dihydrolipoyl transacylase): bkdB.
* 2-(2'-Methylthio)ethylmalic acid <=> 3-(2'-Methylthio)ethylmalic acid (R08620, EC 4.2.1.170). Catalysed by 3-isopropylmalate/(R)-2-methylmalate dehydratase large subunit: leuC.
* Links 2-Oxo-5-methylthiopentanoic acid and Homomethionine. 2-Oxo-5-methylthiopentanoic acid + L-Amino acid <=> Homomethionine + 2-Oxo acid (R08622, EC 2.6.1.-). Catalysed by branched-chain amino acid aminotransferase: ilvE.
* 2-(3'-Methylthio)propylmalic acid <=> 3-(3'-Methylthio)propylmalic acid (R08624, EC 4.2.1.170). Catalysed by 3-isopropylmalate/(R)-2-methylmalate dehydratase large subunit: leuC.
* Links 2-Oxo-6-methylthiohexanoic acid and Dihomomethionine. 2-Oxo-6-methylthiohexanoic acid + L-Amino acid <=> Dihomomethionine + 2-Oxo acid (R08626, EC 2.6.1.-). Catalysed by branched-chain amino acid aminotransferase: ilvE.
* 2-(4'-Methylthio)butylmalic acid <=> 3-(4'-Methylthio)butylmalic acid (R08628, EC 4.2.1.170). Catalysed by 3-isopropylmalate/(R)-2-methylmalate dehydratase large subunit: leuC.
* 2-(5'-Methylthio)pentylmalic acid <=> 3-(5'-Methylthio)pentylmalic acid (R08634, EC 4.2.1.170). Catalysed by 3-isopropylmalate/(R)-2-methylmalate dehydratase large subunit: leuC.
* 2-(6'-Methylthio)hexylmalic acid <=> 3-(6'-Methylthio)hexylmalic acid (R08641, EC 4.2.1.170). Catalysed by 3-isopropylmalate/(R)-2-methylmalate dehydratase large subunit: leuC.
* 2-(7'-Methylthio)heptylmalic acid <=> 3-(7'-Methylthio)heptylmalic acid (R08645, EC 4.2.1.170). Catalysed by 3-isopropylmalate/(R)-2-methylmalate dehydratase large subunit: leuC.

Name of this pathway: 2-Oxocarboxylic acid metabolism - Sphingomonas bisphenolicum
KEGG pathway sbin01210
Class: Pathway map

Modules complete in this genome
* Valine/isoleucine biosynthesis, pyruvate => valine / 2-oxobutanoate => isoleucine (M00019)
* Ornithine biosynthesis, glutamate => ornithine (M00028)
* Citrate cycle, first carbon oxidation, oxaloacetate => 2-oxoglutarate (M00010)
* Citrate cycle, second carbon oxidation, 2-oxoglutarate => oxaloacetate (M00011)
* Leucine biosynthesis, 2-oxoisovalerate => 2-oxoisocaproate (M00432)
* Pyruvate oxidation, pyruvate => acetyl-CoA (M00307)
